EMBL GEMs Rodentibacter pneumotropicus DSM 21403: Exchange and demand reactions
Organism: Rodentibacter pneumotropicus DSM 21403
236 reactions.

Boundary reactions, extracellular space, both ways: D-Glucose; H2O; 2',3'-Cyclic AMP; 2',3'-Cyclic CMP; 2',3'-Cyclic GMP; 2',3'-Cyclic UMP; H+; 2-Phosphoglycolate; D-Glycerate 2-phosphate; 3,4-Dihydroxyphenylacetaldehyde; L-Leucine; 3'-AMP; 3'-cmp; 3'-GMP; 3-Hydroxypropanoate; 3-Oxoadipate; L-alanine-D-glutamate-meso-2,6-diaminoheptanedioate; 3-Phospho-D-glycerate; 3'-UMP; L-Alanine; 4-Hydroxy-L-threonine; Chloride; L-alanine-D-glutamate-meso-2,6-diaminoheptanedioate-D-alanine; L-Arabinose; 4-Aminobutanoate; Acetoacetate; Acetaldehyde; N-Acetyl-D-galactosamine 1-phosphate; N-Acetyl-D-glucosamine 1-phosphate; N-Acetyl-D-glucosamine; Acetate; Choline; N-Acetyl-D-mannosamine; N-Acetylneuraminate; Cis-Aconitate; Phosphate; Adenosine; Ammonium; Adenine; Agmatine; L-Malate; D-Alanyl-D-alanine; L-Asparagine; L-Cysteine; D-Alanine; L-Glutamine; Glycine; L-Serine; L-Threonine; L-Arginine; AMP; Cys-Gly; Maltose; N-Acetyl-D-glucosamine(anhydrous)N-Acetylmuramic acid; D Arabinose; Fe3+; Ornithine; L-Ascorbate; L-Aspartate; Potassium; L-Proline; Beta-Alanine; Cellobiose; Methanol; Butyrate (n-C4:0); Calcium; N,N'-diacetylchitobiose; L-Citrulline; Magnesium; Mn2+; Co2+; Zinc; Succinate; Formate; Cold adapted KDO(2)-lipid (A); CMP; CO2; Core oligosaccharide lipid A; Cytosine; Cu2+; Cu+; O2; L-Glutamate; Cytidine; Deoxyadenosine; Deoxyinosine; DAMP; Decanoate (n-C10:0); DCMP; Deoxycytidine; Dodecanoate (n-C12:0); DGMP; Deoxyguanosine; DIMP; D-Lactate; Dimethyl sulfide; Dimethyl sulfoxide; Dopamine; Deoxyribose; DTMP; DUMP; Deoxyuridine; Phosphoethanolamine KDO(2)-lipid (A); Hexadecanoate (n-C16:0); Hexadecenoate (n-C16:1); Octadecanoate (n-C18:0); Octadecenoate (n-C18:1); Tetradecanoate (n-C14:0); Ethanolamine; Ethanol; H2; D-Fructose 6-phosphate; Formaldehyde; Fe2+; Enterochelin; Fe-enterobactin; Ferrioxamine-B-fe; Ferrioxamine-B; Formamide; D-Fructose; D-Fructuronate; L-Fucose; Fumarate; D-Glucose 1-phosphate; Sn-Glycero-3-phosphocholine; Sn-Glycero-3-phosphoethanolamine; Glycerophosphoglycerol; Sn-Glycero-3-phospho-1-inositol; Glycerophosphoserine; D-Glucose 6-phosphate; Alpha-D-Galactose 1-phosphate; D-Galactose; Beta D-Galactose; Galactitol; D-Glucosamine 6-phosphate; D-Glucosamine; Reduced glutathione; D-Gluconate; D-Glucuronate 1-phosphate; D-Glucuronate; Glycerol 3-phosphate; D-Glyceraldehyde; Glycine betaine; Glycerol 2-phosphate; (R)-Glycerate; Glycolate; Glycerol; GMP; Guanosine; Hydrogen peroxide.
Boundary reactions, extracellular space, both ways: Hydrogen sulfide; Protoheme; L-Histidine; L-Homoserine; 4-Hydroxyphenylacetate; Hypoxanthine; Hexanoate (n-C6:0); Isocitrate; L-Isoleucine; IMP; Indole; Myo-Inositol; KDO(2)-lipid IV(A); Lactose; L-alanine-L-glutamate; KDO(2)-lipid (A); L-Lactate; D-Mannose 6-phosphate; D-Mannose; Melibiose; L-Methionine; Molybdate; Nitrous oxide; Nicotinate; NMN; Nitrite; UMP; Nitrate; Nitric oxide; Uridine; Oxaloacetate; Octanoate (n-C8:0); Orotate; Phenylacetaldehyde; Phenylacetic acid; Phosphoenolpyruvate; (R)-Pantothenate; Propanal; Propionate (n-C3:0); Phenylpropanoate; Phosphonate; L-Prolinylglycine; Putrescine; Pyridoxamine; Pyridoxine; Pyruvate; Quinate; UDPglucose; Sulfate; L-Tryptophan; L-Tyrosine; L-Valine; Raffinose; Spermidine; UDPgalactose; Urea; D-Ribose; Salmochelin-S4; D-Sorbitol; Shikimate; Sulfite; Sulfur; Sucrose; D-tartrate; Tetrathionate; Thiamin; Thymidine; Trimethylamine; Trimethylamine N-oxide; Trehalose; Thiosulfate; Tetradecenoate (n-C14:1); UDP-N-acetyl-D-glucosamine; UDP-N-acetyl-D-galactosamine; UDP-D-glucuronate; Uracil; Xanthine; Xanthosine 5'-phosphate; Xanthosine; D-Xylose; L-Xylulose.
Boundary reactions, cytosol, leaves the system: 4-Hydroxy-benzyl alcohol; 5'-deoxyribose; Bis-molybdopterin guanine dinucleotide; Lipoate (protein bound); (2R,4S)-2-methyl-2,3,3,4-tetrahydroxytetrahydrofuran.